A KEGG organism pathway
Organism: Anaerococcus obesiensis (Prokaryotes > Bacteria > other Bacillota > Anaerococcus) (part 1 of 3)
The steps and any description are KEGG's general ones. This genome's genes are matched to them by orthology.

[Reaction sequence 1]
Step 1: alpha-D-Glucose <=> alpha-D-Glucose 6-phosphate. ATP + alpha-D-Glucose <=> ADP + alpha-D-Glucose 6-phosphate (R01786, EC 2.7.1.2). Catalysed by glucokinase: I6H46_07875.
Step 2: alpha-D-Glucose 6-phosphate <=> D-Fructose 6-phosphate (R13199, EC 5.3.1.9). Catalysed by glucose-6-phosphate isomerase: I6H46_02405.
Step 3: D-Fructose 6-phosphate <=> D-Fructose 1,6-bisphosphate. ATP + D-Fructose 6-phosphate <=> ADP + D-Fructose 1,6-bisphosphate (R00756, EC 2.7.1.11). Catalysed by 6-phosphofructokinase 1: pfkA (I6H46_07005); ATP-dependent phosphofructokinase / diphosphate-dependent phosphofructokinase: I6H46_04855.
Step 4: D-Fructose 1,6-bisphosphate <=> Glycerone phosphate + D-Glyceraldehyde 3-phosphate (R01068, EC 4.1.2.13). Catalysed by fructose-bisphosphate aldolase, class II: I6H46_05295, fba (I6H46_09260).
Step 5: Glycerone phosphate <=> D-Glyceraldehyde 3-phosphate. D-Glyceraldehyde 3-phosphate <=> Glycerone phosphate (R01015, EC 5.3.1.1). Catalysed by triosephosphate isomerase (TIM): I6H46_08480.
Step 6: D-Glyceraldehyde 3-phosphate <=> 3-Phospho-D-glyceroyl phosphate. D-Glyceraldehyde 3-phosphate + Orthophosphate + NAD+ <=> 3-Phospho-D-glyceroyl phosphate + NADH + H+ (R01061, EC 1.2.1.12). Catalysed by glyceraldehyde 3-phosphate dehydrogenase (phosphorylating): gap (I6H46_08490).
Step 7: 3-Phospho-D-glyceroyl phosphate <=> 3-Phospho-D-glycerate. ATP + 3-Phospho-D-glycerate <=> ADP + 3-Phospho-D-glyceroyl phosphate (R01512, EC 2.7.2.3). Catalysed by phosphoglycerate kinase: I6H46_08485.
Step 8: 3-Phospho-D-glycerate <=> 2-Phospho-D-glycerate. 2-Phospho-D-glycerate <=> 3-Phospho-D-glycerate (R01518, EC 5.4.2.11). Catalysed by 2,3-bisphosphoglycerate-dependent phosphoglycerate mutase: gpmA (I6H46_03480).
Step 9: 2-Phospho-D-glycerate <=> Phosphoenolpyruvate. 2-Phospho-D-glycerate <=> Phosphoenolpyruvate + H2O (R00658, EC 4.2.1.11). Catalysed by enolase 1/2/3: eno (I6H46_08475).
Step 10: Phosphoenolpyruvate <=> Pyruvate. ATP + Pyruvate <=> ADP + Phosphoenolpyruvate (R00200, EC 2.7.1.40). Catalysed by pyruvate kinase: pyk (I6H46_07010).

[Reaction sequence 2]
Step 1: D-Fructose 6-phosphate <=> D-Glucosamine 6-phosphate. L-Glutamine + D-Fructose 6-phosphate <=> L-Glutamate + D-Glucosamine 6-phosphate (R00768, EC 2.6.1.16). Catalysed by glutamine---fructose-6-phosphate transaminase (isomerizing): glmS (I6H46_04120).
Step 2: D-Glucosamine 6-phosphate <=> alpha-D-Glucosamine 1-phosphate. alpha-D-Glucosamine 1-phosphate <=> D-Glucosamine 6-phosphate (R02060, EC 5.4.2.10). Catalysed by phosphoglucosamine mutase: I6H46_07640.
Step 3: alpha-D-Glucosamine 1-phosphate <=> N-Acetyl-alpha-D-glucosamine 1-phosphate. Acetyl-CoA + alpha-D-Glucosamine 1-phosphate <=> CoA + N-Acetyl-alpha-D-glucosamine 1-phosphate (R05332, EC 2.3.1.157). Catalysed by bifunctional UDP-N-acetylglucosamine pyrophosphorylase / glucosamine-1-phosphate N-acetyltransferase: glmU (I6H46_08290).
Step 4: N-Acetyl-alpha-D-glucosamine 1-phosphate <=> UDP-N-acetyl-alpha-D-glucosamine. UTP + N-Acetyl-alpha-D-glucosamine 1-phosphate <=> Diphosphate + UDP-N-acetyl-alpha-D-glucosamine (R00416, EC 2.7.7.23). Catalysed by bifunctional UDP-N-acetylglucosamine pyrophosphorylase / glucosamine-1-phosphate N-acetyltransferase: glmU.
Step 5: UDP-N-acetyl-alpha-D-glucosamine <=> UDP-N-acetyl-3-(1-carboxyvinyl)-D-glucosamine. Phosphoenolpyruvate + UDP-N-acetyl-alpha-D-glucosamine <=> UDP-N-acetyl-3-(1-carboxyvinyl)-D-glucosamine + Orthophosphate (R00660, EC 2.5.1.7). Catalysed by UDP-N-acetylglucosamine 1-carboxyvinyltransferase: murA (I6H46_09215).
Step 6: UDP-N-acetyl-3-(1-carboxyvinyl)-D-glucosamine <=> UDP-N-acetylmuramate. UDP-N-acetylmuramate + NAD+ <=> UDP-N-acetyl-3-(1-carboxyvinyl)-D-glucosamine + NADH + H+ (R03191, EC 1.3.1.98). Catalysed by UDP-N-acetylmuramate dehydrogenase: murB (I6H46_06980). Alternatively: UDP-N-acetylmuramate + NADP+ <=> UDP-N-acetyl-3-(1-carboxyvinyl)-D-glucosamine + NADPH + H+ (R03192, EC 1.3.1.98). Catalysed by UDP-N-acetylmuramate dehydrogenase: murB.

[Reaction sequence 3]
Step 1: D-Fructose 6-phosphate + D-Glyceraldehyde 3-phosphate <=> D-Erythrose 4-phosphate + D-Xylulose 5-phosphate (R01067, EC 2.2.1.1). Catalysed by transketolase: tkt (I6H46_08300), tkt (I6H46_09485).
Step 2: D-Erythrose 4-phosphate + D-Fructose 6-phosphate <=> Sedoheptulose 7-phosphate + D-Glyceraldehyde 3-phosphate. Sedoheptulose 7-phosphate + D-Glyceraldehyde 3-phosphate <=> D-Erythrose 4-phosphate + D-Fructose 6-phosphate (R08575, EC 2.2.1.2). Catalysed by transaldolase: fsa (I6H46_09490).
Step 3: Sedoheptulose 7-phosphate + D-Glyceraldehyde 3-phosphate <=> D-Ribose 5-phosphate + D-Xylulose 5-phosphate (R01641, EC 2.2.1.1). Catalysed by transketolase: tkt.
Step 4: D-Xylulose 5-phosphate <=> D-Ribulose 5-phosphate. D-Ribulose 5-phosphate <=> D-Xylulose 5-phosphate (R01529, EC 5.1.3.1). Catalysed by ribulose-phosphate 3-epimerase: rpe (I6H46_06970).
Step 5: D-Ribulose 5-phosphate <=> D-Ribose 5-phosphate. D-Ribose 5-phosphate <=> D-Ribulose 5-phosphate (R01056, EC 5.3.1.6). Catalysed by ribose 5-phosphate isomerase B: rpiB (I6H46_08305).

[Reaction sequence 4]
Step 1: Pantothenate <=> D-4'-Phosphopantothenate. ATP + Pantothenate <=> ADP + D-4'-Phosphopantothenate (R03018, EC 2.7.1.33). Catalysed by type III pantothenate kinase: I6H46_05800.
Step 2: D-4'-Phosphopantothenate <=> (R)-4'-Phosphopantothenoyl-L-cysteine. CTP + D-4'-Phosphopantothenate + L-Cysteine <=> CMP + Diphosphate + (R)-4'-Phosphopantothenoyl-L-cysteine (R04231, EC 6.3.2.5). Catalysed by phosphopantothenoylcysteine decarboxylase / phosphopantothenate---cysteine ligase: coaBC (I6H46_08240).
Step 3: (R)-4'-Phosphopantothenoyl-L-cysteine <=> Pantetheine 4'-phosphate. (R)-4'-Phosphopantothenoyl-L-cysteine <=> Pantetheine 4'-phosphate + CO2 (R03269, EC 4.1.1.36). Catalysed by phosphopantothenoylcysteine decarboxylase / phosphopantothenate---cysteine ligase: coaBC.
Step 4: Pantetheine 4'-phosphate <=> Dephospho-CoA. ATP + Pantetheine 4'-phosphate <=> Diphosphate + Dephospho-CoA (R03035, EC 2.7.7.3). Catalysed by pantetheine-phosphate adenylyltransferase: coaD (I6H46_08665).
Step 5: Dephospho-CoA <=> CoA. ATP + Dephospho-CoA <=> ADP + CoA (R00130, EC 2.7.1.24). Catalysed by dephospho-CoA kinase: I6H46_06735.

[Reaction sequence 5]
Step 1: Ascorbate <=> L-Ascorbate 6-phosphate. Protein N(pi)-phospho-L-histidine + Ascorbate <=> Protein histidine + L-Ascorbate 6-phosphate (R07671, EC 2.7.1.194). Catalysed by ascorbate PTS system EIIA or EIIAB component: I6H46_09520; ascorbate PTS system EIIB component: I6H46_05285, I6H46_09510; ascorbate PTS system EIIC component: I6H46_09515.
Step 2: L-Ascorbate 6-phosphate <=> 3-Dehydro-L-gulonate 6-phosphate. L-Ascorbate 6-phosphate + H2O <=> 3-Dehydro-L-gulonate 6-phosphate (R07677, EC 3.1.1.-). Catalysed by L-ascorbate 6-phosphate lactonase: ulaG (I6H46_00005).
Step 3: 3-Dehydro-L-gulonate 6-phosphate <=> L-Xylulose 5-phosphate. 3-Dehydro-L-gulonate 6-phosphate + H+ <=> L-Xylulose 5-phosphate + CO2 (R07125, EC 4.1.1.85). Catalysed by 3-dehydro-L-gulonate-6-phosphate decarboxylase: I6H46_09495.
Step 4: L-Xylulose 5-phosphate <=> L-Ribulose 5-phosphate. L-Ribulose 5-phosphate <=> L-Xylulose 5-phosphate (R03244, EC 5.1.3.22). Catalysed by L-ribulose-5-phosphate 3-epimerase: I6H46_09500.
Step 5: L-Ribulose 5-phosphate <=> D-Xylulose 5-phosphate (R05850, EC 5.1.3.4). Catalysed by L-ribulose-5-phosphate 4-epimerase: I6H46_09505.

[Reaction sequence 6]
Step 1: Dimethylallyl diphosphate + Isopentenyl diphosphate <=> Geranyl diphosphate. Dimethylallyl diphosphate + Isopentenyl diphosphate <=> Diphosphate + Geranyl diphosphate (R01658, EC 2.5.1.1). Catalysed by geranylgeranyl diphosphate synthase, type II: I6H46_08625.
Step 2: Geranyl diphosphate + Isopentenyl diphosphate <=> trans,trans-Farnesyl diphosphate. Geranyl diphosphate + Isopentenyl diphosphate <=> Diphosphate + trans,trans-Farnesyl diphosphate (R02003, EC 2.5.1.10). Catalysed by geranylgeranyl diphosphate synthase, type II: I6H46_08625.
Step 3: trans,trans-Farnesyl diphosphate + Isopentenyl diphosphate <=> Geranylgeranyl diphosphate. trans,trans-Farnesyl diphosphate + Isopentenyl diphosphate <=> Diphosphate + Geranylgeranyl diphosphate (R02061, EC 2.5.1.29). Catalysed by geranylgeranyl diphosphate synthase, type II: I6H46_08625.

[Reaction sequence 7]
Step 1: L-Glutamate <=> L-Glutamyl 5-phosphate. ATP + L-Glutamate <=> ADP + L-Glutamyl 5-phosphate (R00239, EC 2.7.2.11). Catalysed by glutamate 5-kinase: proB (I6H46_01345).
Step 2: L-Glutamyl 5-phosphate <=> L-Glutamate 5-semialdehyde. L-Glutamate 5-semialdehyde + Orthophosphate + NADP+ <=> L-Glutamyl 5-phosphate + NADPH + H+ (R03313, EC 1.2.1.41). Catalysed by glutamate-5-semialdehyde dehydrogenase: I6H46_01340.
Step 3: L-Glutamate 5-semialdehyde <=> (S)-1-Pyrroline-5-carboxylate. L-Glutamate 5-semialdehyde <=> (S)-1-Pyrroline-5-carboxylate + H2O (R03314). Non-enzymatic.
Step 4: (S)-1-Pyrroline-5-carboxylate <=> L-Proline. L-Proline + NADP+ <=> (S)-1-Pyrroline-5-carboxylate + NADPH + H+ (R01251, EC 1.5.1.2). Catalysed by pyrroline-5-carboxylate reductase: proC (I6H46_01335).

[Reaction sequence 8 (genes listed for only part of it)]
Step 1: D-Glucose 1-phosphate <=> UDP-glucose. Reaction R00289. No gene is listed for this step.
Step 2: UDP-glucose <=> Amylose. Reaction R00292. No gene is listed for this step.
Step 3: From the substrate of step 1: D-Glucose 1-phosphate <=> ADP-glucose. ATP + D-Glucose 1-phosphate <=> Diphosphate + ADP-glucose (R00948, EC 2.7.7.27). Catalysed by glucose-1-phosphate adenylyltransferase: I6H46_07735, glgD (I6H46_07740).
Step 4: ADP-glucose <=> Amylose. ADP-glucose + Amylose <=> ADP + Amylose (R02421, EC 2.4.1.21). Catalysed by starch synthase: glgA (I6H46_07745).
Step 5: Amylose <=> Starch (R02110, EC 2.4.1.18). Catalysed by 1,4-alpha-glucan branching enzyme: glgB (I6H46_00245), I6H46_03845, I6H46_08785.

[Reaction sequence 9]
Step 1: L-Serine <=> O-Acetyl-L-serine. L-Serine + Acetyl-CoA <=> O-Acetyl-L-serine + CoA (R00586, EC 2.3.1.30). Catalysed by serine O-acetyltransferase: I6H46_02115, I6H46_08210.
Step 2: O-Acetyl-L-serine + Hydrogen sulfide <=> L-Cysteine. O-Acetyl-L-serine + Hydrogen sulfide <=> L-Cysteine + Acetate (R00897, EC 2.5.1.47). Catalysed by cysteine synthase: cysK (I6H46_08215).

[Reaction sequence 10]
Step 1: Acetyl-CoA <=> Acetyl phosphate. Acetyl-CoA + Orthophosphate <=> CoA + Acetyl phosphate (R00230, EC 2.3.1.8). Catalysed by phosphate acetyltransferase: pta (I6H46_02815); putative phosphotransacetylase: I6H46_01815.
Step 2: Acetyl phosphate <=> Acetate. ATP + Acetate <=> ADP + Acetyl phosphate (R00315, EC 2.7.2.1). Catalysed by acetate kinase: I6H46_06900.

[Reaction sequence 11]
Step 1: Starch <=> D-Glucose 1-phosphate. Starch + Orthophosphate <=> Amylose + D-Glucose 1-phosphate (R02111, EC 2.4.1.1). Catalysed by glycogen phosphorylase: I6H46_04465, I6H46_07750; 4-alpha-glucanotransferase: malQ (I6H46_03140); pullulanase: pulA (I6H46_07755).
Step 2: D-Glucose 1-phosphate <=> D-Glucose 6-phosphate (R08639, EC 5.4.2.2). Catalysed by phosphoglucomutase: I6H46_07760.

[Reaction sequence 12 (genes listed for only part of it)]
Step 1: CO2 + D-Ribulose 1,5-bisphosphate <=> 3-Phospho-D-glycerate. Reaction R00024. No gene is listed for this step.
Step 2: 3-Phospho-D-glycerate <=> 3-Phospho-D-glyceroyl phosphate. Reaction R01512 (I6H46_08485), as in step 7 of reaction sequence 1.
Step 3: 3-Phospho-D-glyceroyl phosphate <=> D-Glyceraldehyde 3-phosphate. Reaction R01061 (gap), as in step 6 of reaction sequence 1.
Step 4: D-Glyceraldehyde 3-phosphate <=> Glycerone phosphate. Reaction R01015 (I6H46_08480), as in step 5 of reaction sequence 1.
Step 5: D-Glyceraldehyde 3-phosphate + Glycerone phosphate <=> D-Fructose 1,6-bisphosphate. Reaction R01068 (I6H46_05295, fba), as in step 4 of reaction sequence 1.
Step 6: D-Fructose 1,6-bisphosphate <=> D-Fructose 6-phosphate. D-Fructose 1,6-bisphosphate + H2O <=> D-Fructose 6-phosphate + Orthophosphate (R00762, EC 3.1.3.11). Catalysed by fructose-1,6-bisphosphatase II: glpX (I6H46_02695); fructose-1,6-bisphosphatase III: I6H46_04910.
Step 7: D-Fructose 6-phosphate + D-Glyceraldehyde 3-phosphate <=> D-Erythrose 4-phosphate + D-Xylulose 5-phosphate. Reaction R01067 (tkt), as in step 1 of reaction sequence 3.
Step 8: D-Erythrose 4-phosphate + Glycerone phosphate <=> Sedoheptulose 1,7-bisphosphate. Sedoheptulose 1,7-bisphosphate <=> Glycerone phosphate + D-Erythrose 4-phosphate (R01829, EC 4.1.2.13). Catalysed by fructose-bisphosphate aldolase, class II: I6H46_05295, fba.
Step 9: From the product of step 7: D-Erythrose 4-phosphate + D-Fructose 6-phosphate <=> Sedoheptulose 7-phosphate + D-Glyceraldehyde 3-phosphate. Reaction R08575 (fsa), as in step 2 of reaction sequence 3.
Step 10: From the product of step 8: Sedoheptulose 1,7-bisphosphate <=> Sedoheptulose 7-phosphate. Reaction R01845. No gene is listed for this step.
Step 11: Sedoheptulose 7-phosphate + D-Glyceraldehyde 3-phosphate <=> D-Ribose 5-phosphate + D-Xylulose 5-phosphate. Reaction R01641 (tkt), as in step 3 of reaction sequence 3.
Step 12: D-Ribose 5-phosphate <=> D-Ribulose 5-phosphate. Reaction R01056 (rpiB), as in step 5 of reaction sequence 3.
Step 13: From the product of step 11: D-Xylulose 5-phosphate <=> D-Ribulose 5-phosphate. Reaction R01529 (rpe), as in step 4 of reaction sequence 3.
Step 14: D-Ribulose 5-phosphate <=> D-Ribulose 1,5-bisphosphate. Reaction R01523. No gene is listed for this step.

[Reaction sequence 13 (genes listed for only part of it)]
Step 1: 5-Phospho-alpha-D-ribose 1-diphosphate + L-Glutamine <=> 5-Phosphoribosylamine. 5-Phosphoribosylamine + Diphosphate + L-Glutamate <=> L-Glutamine + 5-Phospho-alpha-D-ribose 1-diphosphate + H2O (R01072, EC 2.4.2.14). Catalysed by amidophosphoribosyltransferase: I6H46_05480.
Step 2: 5-Phosphoribosylamine <=> 5'-Phosphoribosylglycinamide. ATP + 5-Phosphoribosylamine + Glycine <=> ADP + Orthophosphate + 5'-Phosphoribosylglycinamide (R04144, EC 6.3.4.13). Catalysed by phosphoribosylamine---glycine ligase: purD (I6H46_05495).
Step 3: 5'-Phosphoribosylglycinamide <=> 5'-Phosphoribosyl-N-formylglycinamide. 10-Formyltetrahydrofolate + 5'-Phosphoribosylglycinamide <=> Tetrahydrofolate + 5'-Phosphoribosyl-N-formylglycinamide (R04325, EC 2.1.2.2). Catalysed by phosphoribosylglycinamide formyltransferase 1: I6H46_05490.
Step 4: 5'-Phosphoribosyl-N-formylglycinamide <=> 2-(Formamido)-N1-(5'-phosphoribosyl)acetamidine. ATP + 5'-Phosphoribosyl-N-formylglycinamide + L-Glutamine + H2O <=> ADP + Orthophosphate + 2-(Formamido)-N1-(5'-phosphoribosyl)acetamidine + L-Glutamate (R04463, EC 6.3.5.3). Catalysed by phosphoribosylformylglycinamidine synthase: I6H46_05080.
Step 5: 2-(Formamido)-N1-(5'-phosphoribosyl)acetamidine <=> Aminoimidazole ribotide. ATP + 2-(Formamido)-N1-(5'-phosphoribosyl)acetamidine <=> ADP + Orthophosphate + Aminoimidazole ribotide (R04208, EC 6.3.3.1). Catalysed by phosphoribosylformylglycinamidine cyclo-ligase: I6H46_05485.
Step 6: Aminoimidazole ribotide <=> 5-Carboxyamino-1-(5-phospho-D-ribosyl)imidazole. Reaction R07404. No gene is listed for this step.
Step 7: 5-Carboxyamino-1-(5-phospho-D-ribosyl)imidazole <=> 1-(5-Phospho-D-ribosyl)-5-amino-4-imidazolecarboxylate (R07405, EC 5.4.99.18). Catalysed by 5-(carboxyamino)imidazole ribonucleotide mutase: purE (I6H46_05475).
Step 8: 1-(5-Phospho-D-ribosyl)-5-amino-4-imidazolecarboxylate <=> 1-(5'-Phosphoribosyl)-5-amino-4-(N-succinocarboxamide)-imidazole. ATP + 1-(5-Phospho-D-ribosyl)-5-amino-4-imidazolecarboxylate + L-Aspartate <=> ADP + Orthophosphate + 1-(5'-Phosphoribosyl)-5-amino-4-(N-succinocarboxamide)-imidazole (R04591, EC 6.3.2.6). Catalysed by phosphoribosylaminoimidazole-succinocarboxamide synthase: I6H46_05470.
Step 9: 1-(5'-Phosphoribosyl)-5-amino-4-(N-succinocarboxamide)-imidazole <=> 1-(5'-Phosphoribosyl)-5-amino-4-imidazolecarboxamide. Reaction R04559. No gene is listed for this step.
Step 10: 1-(5'-Phosphoribosyl)-5-amino-4-imidazolecarboxamide <=> 1-(5'-Phosphoribosyl)-5-formamido-4-imidazolecarboxamide. 10-Formyltetrahydrofolate + 1-(5'-Phosphoribosyl)-5-amino-4-imidazolecarboxamide <=> Tetrahydrofolate + 1-(5'-Phosphoribosyl)-5-formamido-4-imidazolecarboxamide (R04560, EC 2.1.2.3). Catalysed by phosphoribosylaminoimidazolecarboxamide formyltransferase / IMP cyclohydrolase: purH (I6H46_05075).
Step 11: 1-(5'-Phosphoribosyl)-5-formamido-4-imidazolecarboxamide <=> IMP. IMP + H2O <=> 1-(5'-Phosphoribosyl)-5-formamido-4-imidazolecarboxamide (R01127, EC 3.5.4.10). Catalysed by phosphoribosylaminoimidazolecarboxamide formyltransferase / IMP cyclohydrolase: purH.

[Reaction sequence 14 (genes listed for only part of it)]
Step 1: beta-D-Glucose 6-phosphate <=> D-Glucono-1,5-lactone 6-phosphate. Reaction R02736 or R10907. No gene is listed for this step.
Step 2: D-Glucono-1,5-lactone 6-phosphate <=> 6-Phospho-D-gluconate. Reaction R02035. No gene is listed for this step.
Step 3: 6-Phospho-D-gluconate <=> D-Ribulose 5-phosphate. 6-Phospho-D-gluconate + NADP+ <=> D-Ribulose 5-phosphate + CO2 + NADPH + H+ (R01528, EC 1.1.1.44). Catalysed by 6-phosphogluconate dehydrogenase: gnd (I6H46_03350). Alternatively: 6-Phospho-D-gluconate + NAD+ <=> D-Ribulose 5-phosphate + CO2 + NADH + H+ (R10221, EC 1.1.1.343). Catalysed by 6-phosphogluconate dehydrogenase: gnd.
Step 4: D-Ribulose 5-phosphate <=> D-Xylulose 5-phosphate. Reaction R01529 (rpe), as in step 4 of reaction sequence 3.
Step 5: From the product of step 3: D-Ribulose 5-phosphate <=> D-Ribose 5-phosphate. Reaction R01056 (rpiB), as in step 5 of reaction sequence 3.
Step 6: D-Ribose 5-phosphate + D-Xylulose 5-phosphate <=> Sedoheptulose 7-phosphate + D-Glyceraldehyde 3-phosphate. Reaction R01641 (tkt), as in step 3 of reaction sequence 3.
Step 7: Sedoheptulose 7-phosphate + D-Glyceraldehyde 3-phosphate <=> D-Erythrose 4-phosphate + D-Fructose 6-phosphate. Reaction R08575 (fsa), as in step 2 of reaction sequence 3.
Step 8: D-Erythrose 4-phosphate + D-Xylulose 5-phosphate <=> D-Fructose 6-phosphate + D-Glyceraldehyde 3-phosphate. Reaction R01067 (tkt), as in step 1 of reaction sequence 3.
Step 9: D-Fructose 6-phosphate <=> alpha-D-Glucose 6-phosphate. Reaction R13199 (I6H46_02405), as in step 2 of reaction sequence 1.
Step 10: alpha-D-Glucose 6-phosphate <=> beta-D-Glucose 6-phosphate (R02739, EC 5.3.1.9). Catalysed by glucose-6-phosphate isomerase: I6H46_02405.

[Reaction sequence 15 (genes listed for only part of it)]
Step 1: GTP <=> 2,5-Diamino-6-(5-phospho-D-ribosylamino)pyrimidin-4(3H)-one. GTP + 4 H2O <=> Formate + 2,5-Diamino-6-(5-phospho-D-ribosylamino)pyrimidin-4(3H)-one + 2 Orthophosphate (R00425, EC 3.5.4.25). Catalysed by 3,4-dihydroxy 2-butanone 4-phosphate synthase / GTP cyclohydrolase II: I6H46_07555.
Step 2: 2,5-Diamino-6-(5-phospho-D-ribosylamino)pyrimidin-4(3H)-one <=> 5-Amino-6-(5'-phosphoribosylamino)uracil. 2,5-Diamino-6-(5-phospho-D-ribosylamino)pyrimidin-4(3H)-one + H2O <=> 5-Amino-6-(5'-phosphoribosylamino)uracil + Ammonia (R03459, EC 3.5.4.26). Catalysed by diaminohydroxyphosphoribosylaminopyrimidine deaminase / 5-amino-6-(5-phosphoribosylamino)uracil reductase: ribD (I6H46_07545).
Step 3: 5-Amino-6-(5'-phosphoribosylamino)uracil <=> 5-Amino-6-(5'-phospho-D-ribitylamino)uracil. 5-Amino-6-(5'-phospho-D-ribitylamino)uracil + NADP+ <=> 5-Amino-6-(5'-phosphoribosylamino)uracil + NADPH + H+ (R03458, EC 1.1.1.193). Catalysed by diaminohydroxyphosphoribosylaminopyrimidine deaminase / 5-amino-6-(5-phosphoribosylamino)uracil reductase: ribD.
Step 4: 5-Amino-6-(5'-phospho-D-ribitylamino)uracil <=> 5-Amino-6-(1-D-ribitylamino)uracil. Reaction R07280. No gene is listed for this step.
Step 5: New starting compound: D-Ribulose 5-phosphate <=> L-3,4-Dihydroxybutan-2-one 4-phosphate. D-Ribulose 5-phosphate <=> L-3,4-Dihydroxybutan-2-one 4-phosphate + Formate (R07281, EC 4.1.99.12). Catalysed by 3,4-dihydroxy 2-butanone 4-phosphate synthase / GTP cyclohydrolase II: I6H46_07555.
Step 6: 5-Amino-6-(1-D-ribitylamino)uracil + L-3,4-Dihydroxybutan-2-one 4-phosphate <=> 6,7-Dimethyl-8-(D-ribityl)lumazine. 5-Amino-6-(1-D-ribitylamino)uracil + L-3,4-Dihydroxybutan-2-one 4-phosphate <=> 6,7-Dimethyl-8-(D-ribityl)lumazine + 2 H2O + Orthophosphate (R04457, EC 2.5.1.78). Catalysed by 6,7-dimethyl-8-ribityllumazine synthase: I6H46_07560.
Step 7: 6,7-Dimethyl-8-(D-ribityl)lumazine <=> Riboflavin. 2 6,7-Dimethyl-8-(D-ribityl)lumazine <=> Riboflavin + 5-Amino-6-(1-D-ribitylamino)uracil (R00066, EC 2.5.1.9). Catalysed by riboflavin synthase: I6H46_07550.
Step 8: Riboflavin <=> FMN. ATP + Riboflavin <=> ADP + FMN (R00549, EC 2.7.1.26). Catalysed by riboflavin kinase / FMN adenylyltransferase: I6H46_05735.
Step 9: FMN <=> FAD. ATP + FMN <=> Diphosphate + FAD (R00161, EC 2.7.7.2). Catalysed by riboflavin kinase / FMN adenylyltransferase: I6H46_05735.

[Reaction sequence 16 (genes listed for only part of it)]
Step 1: GTP <=> Formamidopyrimidine nucleoside triphosphate. GTP + H2O <=> Formamidopyrimidine nucleoside triphosphate (R00428, EC 3.5.4.16). Catalysed by GTP cyclohydrolase I: I6H46_08875.
Step 2: Formamidopyrimidine nucleoside triphosphate <=> 2,5-Diaminopyrimidine nucleoside triphosphate. Formamidopyrimidine nucleoside triphosphate + H2O <=> 2,5-Diaminopyrimidine nucleoside triphosphate + Formate (R05046, EC 3.5.4.16). Catalysed by GTP cyclohydrolase I: I6H46_08875.
Step 3: 2,5-Diaminopyrimidine nucleoside triphosphate <=> 2,5-Diamino-6-(5'-triphosphoryl-3',4'-trihydroxy-2'-oxopentyl)-amino-4-oxopyrimidine (R05048, EC 3.5.4.16). Catalysed by GTP cyclohydrolase I: I6H46_08875.
Step 4: 2,5-Diamino-6-(5'-triphosphoryl-3',4'-trihydroxy-2'-oxopentyl)-amino-4-oxopyrimidine <=> 7,8-Dihydroneopterin 3'-triphosphate. 7,8-Dihydroneopterin 3'-triphosphate + H2O <=> 2,5-Diamino-6-(5'-triphosphoryl-3',4'-trihydroxy-2'-oxopentyl)-amino-4-oxopyrimidine (R04639, EC 3.5.4.16). Catalysed by GTP cyclohydrolase I: I6H46_08875.
Step 5: 7,8-Dihydroneopterin 3'-triphosphate <=> Dihydroneopterin phosphate. Reaction R04638. No gene is listed for this step.
Step 6: Dihydroneopterin phosphate <=> 7,8-Dihydroneopterin. Reaction R04621. No gene is listed for this step.
Step 7: 7,8-Dihydroneopterin <=> 6-(Hydroxymethyl)-7,8-dihydropterin. Reaction R03504. No gene is listed for this step.
Step 8: 6-(Hydroxymethyl)-7,8-dihydropterin <=> 6-Hydroxymethyl-7,8-dihydropterin diphosphate. Reaction R03503. No gene is listed for this step.
Step 9: From the product of step 7: 6-(Hydroxymethyl)-7,8-dihydropterin <=> Dihydropteroate. Reaction R03066. No gene is listed for this step.
Step 10: From the product of step 8: 6-Hydroxymethyl-7,8-dihydropterin diphosphate <=> Dihydropteroate. Reaction R03067. No gene is listed for this step.
Step 11: Dihydropteroate <=> Dihydrofolate. ATP + Dihydropteroate + L-Glutamate <=> ADP + Orthophosphate + Dihydrofolate (R02237, EC 6.3.2.12, 6.3.2.17). Catalysed by dihydrofolate synthase / folylpolyglutamate synthase: I6H46_07695.
Step 12: Dihydrofolate <=> Tetrahydrofolate. Tetrahydrofolate + NAD+ <=> Dihydrofolate + NADH + H+ (R00936, EC 1.5.1.3). Catalysed by dihydrofolate reductase: I6H46_04885. Alternatively: Tetrahydrofolate + NADP+ <=> Dihydrofolate + NADPH + H+ (R00939, EC 1.5.1.3). Catalysed by dihydrofolate reductase: I6H46_04885.

[Reaction sequence 17 (genes listed for only part of it)]
Step 1: D-Glyceraldehyde 3-phosphate + Pyruvate <=> 1-Deoxy-D-xylulose 5-phosphate. Reaction R05636. No gene is listed for this step.
Step 2: 1-Deoxy-D-xylulose 5-phosphate <=> 2-C-Methyl-D-erythritol 4-phosphate. Reaction R05688. No gene is listed for this step.
Step 3: 2-C-Methyl-D-erythritol 4-phosphate <=> 4-(Cytidine 5'-diphospho)-2-C-methyl-D-erythritol. 2-C-Methyl-D-erythritol 4-phosphate + CTP <=> 4-(Cytidine 5'-diphospho)-2-C-methyl-D-erythritol + Diphosphate (R05633, EC 2.7.7.60). Catalysed by 2-C-methyl-D-erythritol 4-phosphate cytidylyltransferase: ispD (I6H46_03460).
Step 4: 4-(Cytidine 5'-diphospho)-2-C-methyl-D-erythritol <=> 2-Phospho-4-(cytidine 5'-diphospho)-2-C-methyl-D-erythritol. 4-(Cytidine 5'-diphospho)-2-C-methyl-D-erythritol + ATP <=> 2-Phospho-4-(cytidine 5'-diphospho)-2-C-methyl-D-erythritol + ADP (R05634, EC 2.7.1.148). Catalysed by 4-diphosphocytidyl-2-C-methyl-D-erythritol kinase: ispE (I6H46_05135).
Step 5: 2-Phospho-4-(cytidine 5'-diphospho)-2-C-methyl-D-erythritol <=> 2-C-Methyl-D-erythritol 2,4-cyclodiphosphate. 2-Phospho-4-(cytidine 5'-diphospho)-2-C-methyl-D-erythritol <=> 2-C-Methyl-D-erythritol 2,4-cyclodiphosphate + CMP (R05637, EC 4.6.1.12). Catalysed by 2-C-methyl-D-erythritol 2,4-cyclodiphosphate synthase: I6H46_03465.
Step 6: 2-C-Methyl-D-erythritol 2,4-cyclodiphosphate <=> 1-Hydroxy-2-methyl-2-butenyl 4-diphosphate. 2-C-Methyl-D-erythritol 2,4-cyclodiphosphate + 2 Reduced ferredoxin <=> 1-Hydroxy-2-methyl-2-butenyl 4-diphosphate + H2O + 2 Oxidized ferredoxin (R08689, EC 1.17.7.1). Catalysed by (E)-4-hydroxy-3-methylbut-2-enyl-diphosphate synthase: ispG (I6H46_05685). Alternatively: 1-Hydroxy-2-methyl-2-butenyl 4-diphosphate + H2O + Oxidized flavodoxin <=> 2-C-Methyl-D-erythritol 2,4-cyclodiphosphate + Reduced flavodoxin (R10859, EC 1.17.7.3). Catalysed by (E)-4-hydroxy-3-methylbut-2-enyl-diphosphate synthase: ispG.
Step 7: 1-Hydroxy-2-methyl-2-butenyl 4-diphosphate <=> Isopentenyl diphosphate. 1-Hydroxy-2-methyl-2-butenyl 4-diphosphate + 2 Reduced ferredoxin + 2 H+ <=> Isopentenyl diphosphate + 2 Oxidized ferredoxin + H2O (R05884, EC 1.17.7.4). Catalysed by 4-hydroxy-3-methylbut-2-en-1-yl diphosphate reductase: I6H46_08575.
Step 8: Isopentenyl diphosphate <=> Dimethylallyl diphosphate (R01123, EC 5.3.3.2). Catalysed by isopentenyl-diphosphate Delta-isomerase: I6H46_01100.

[Reaction sequence 18 (genes listed for only part of it)]
Step 1: Sulfur-carrier protein <=> Adenylyl-[sulfur-carrier protein]. Sulfur-carrier protein + ATP <=> Adenylyl-[sulfur-carrier protein] + Diphosphate (R07459, EC 2.7.7.73). Catalysed by sulfur carrier protein ThiS adenylyltransferase: thiF (I6H46_01310).
Step 2: Adenylyl-[sulfur-carrier protein] <=> Thiocarboxy-[sulfur-carrier protein]. [Enzyme]-S-sulfanylcysteine + Adenylyl-[sulfur-carrier protein] + Reduced acceptor <=> AMP + Thiocarboxy-[sulfur-carrier protein] + [Enzyme]-cysteine + Acceptor (R07461, EC 2.8.1.4). Catalysed by tRNA uracil 4-sulfurtransferase: thiI (I6H46_08035).
Step 3: New starting compound: L-Tyrosine <=> Iminoglycine. L-Tyrosine + S-Adenosyl-L-methionine + Reduced acceptor <=> Iminoglycine + 4-Cresol + 5'-Deoxyadenosine + L-Methionine + Acceptor (R10246, EC 4.1.99.19). Catalysed by 2-iminoacetate synthase: thiH (I6H46_01300).
Step 4: 1-Deoxy-D-xylulose 5-phosphate + Iminoglycine + Thiocarboxy-[sulfur-carrier protein] <=> 2-[(2R,5Z)-2-Carboxy-4-methylthiazol-5(2H)-ylidene]ethyl phosphate. 1-Deoxy-D-xylulose 5-phosphate + Iminoglycine + Thiocarboxy-[sulfur-carrier protein] <=> 2-[(2R,5Z)-2-Carboxy-4-methylthiazol-5(2H)-ylidene]ethyl phosphate + Sulfur-carrier protein + 2 H2O (R10247, EC 2.8.1.10). Catalysed by thiazole synthase: I6H46_01305.
Step 5: 2-[(2R,5Z)-2-Carboxy-4-methylthiazol-5(2H)-ylidene]ethyl phosphate <=> 2-(2-Carboxy-4-methylthiazol-5-yl)ethyl phosphate. Reaction R09977. No gene is listed for this step.
Step 6: New starting compound: Aminoimidazole ribotide <=> 4-Amino-2-methyl-5-(phosphooxymethyl)pyrimidine. Aminoimidazole ribotide + S-Adenosyl-L-methionine <=> 4-Amino-2-methyl-5-(phosphooxymethyl)pyrimidine + 5'-Deoxyadenosine + L-Methionine + Formate + CO (R03472, EC 4.1.99.17). Catalysed by phosphomethylpyrimidine synthase: thiC (I6H46_09075).
Step 7: 4-Amino-2-methyl-5-(phosphooxymethyl)pyrimidine <=> 4-Amino-5-hydroxymethyl-2-methylpyrimidine diphosphate. ATP + 4-Amino-2-methyl-5-(phosphooxymethyl)pyrimidine <=> ADP + 4-Amino-5-hydroxymethyl-2-methylpyrimidine diphosphate (R04509, EC 2.7.4.7). Catalysed by hydroxymethylpyrimidine/phosphomethylpyrimidine kinase: thiD (I6H46_04000).
Step 8: 4-Amino-5-hydroxymethyl-2-methylpyrimidine diphosphate + 2-(2-Carboxy-4-methylthiazol-5-yl)ethyl phosphate <=> Thiamin monophosphate. Reaction R10712. No gene is listed for this step.
Step 9: Thiamin monophosphate <=> Thiamin diphosphate. Reaction R00617. No gene is listed for this step.

[Reaction sequence 19 (genes listed for only part of it)]
Step 1: L-Glutamine <=> Carbamoyl phosphate. Reaction R00575. No gene is listed for this step.
Step 2: Carbamoyl phosphate <=> N-Carbamoyl-L-aspartate. Carbamoyl phosphate + L-Aspartate <=> Orthophosphate + N-Carbamoyl-L-aspartate (R01397, EC 2.1.3.2). Catalysed by aspartate carbamoyltransferase catalytic subunit: pyrB (I6H46_08420); aspartate carbamoyltransferase regulatory subunit: I6H46_08415.
Step 3: N-Carbamoyl-L-aspartate <=> (S)-Dihydroorotate. (S)-Dihydroorotate + H2O <=> N-Carbamoyl-L-aspartate (R01993, EC 3.5.2.3). Catalysed by dihydroorotase: I6H46_08410.
Step 4: (S)-Dihydroorotate <=> Orotate. (S)-Dihydroorotate + NAD+ <=> Orotate + H+ + NADH (R01869, EC 1.3.1.14). Catalysed by dihydroorotate dehydrogenase electron transfer subunit: I6H46_08400; dihydroorotate dehydrogenase (NAD+) catalytic subunit: I6H46_08395.
Step 5: Orotate + 5-Phospho-alpha-D-ribose 1-diphosphate <=> Orotidine 5'-phosphate. Orotidine 5'-phosphate + Diphosphate <=> Orotate + 5-Phospho-alpha-D-ribose 1-diphosphate (R01870, EC 2.4.2.10). Catalysed by orotate phosphoribosyltransferase: I6H46_08390.
Step 6: Orotidine 5'-phosphate <=> UMP. Orotidine 5'-phosphate <=> UMP + CO2 (R00965, EC 4.1.1.23). Catalysed by orotidine-5'-phosphate decarboxylase: pyrF (I6H46_08405).

[Reaction sequence 20 (genes listed for only part of it)]
Step 1: Phosphoenolpyruvate + D-Erythrose 4-phosphate <=> 2-Dehydro-3-deoxy-D-arabino-heptonate 7-phosphate. Phosphoenolpyruvate + D-Erythrose 4-phosphate + H2O <=> 2-Dehydro-3-deoxy-D-arabino-heptonate 7-phosphate + Orthophosphate (R01826, EC 2.5.1.54). Catalysed by 3-deoxy-7-phosphoheptulonate synthase: aroF (I6H46_04545).
Step 2: 2-Dehydro-3-deoxy-D-arabino-heptonate 7-phosphate <=> 3-Dehydroquinate. 2-Dehydro-3-deoxy-D-arabino-heptonate 7-phosphate <=> 3-Dehydroquinate + Orthophosphate (R03083, EC 4.2.3.4). Catalysed by 3-dehydroquinate synthase: aroB (I6H46_00135).
Step 3: 3-Dehydroquinate <=> 3-Dehydroshikimate. 3-Dehydroquinate <=> 3-Dehydroshikimate + H2O (R03084, EC 4.2.1.10). Catalysed by 3-dehydroquinate dehydratase II: aroQ (I6H46_00120).
Step 4: 3-Dehydroshikimate <=> Shikimate. Reaction R02413. No gene is listed for this step.
Step 5: Shikimate <=> Shikimate 3-phosphate. Reaction R02412. No gene is listed for this step.
Step 6: Shikimate 3-phosphate <=> 5-O-(1-Carboxyvinyl)-3-phosphoshikimate. Reaction R03460. No gene is listed for this step.
Step 7: 5-O-(1-Carboxyvinyl)-3-phosphoshikimate <=> Chorismate. 5-O-(1-Carboxyvinyl)-3-phosphoshikimate <=> Chorismate + Orthophosphate (R01714, EC 4.2.3.5). Catalysed by chorismate synthase: aroC (I6H46_04550).

[Reaction sequence 21 (genes listed for only part of it)]
Step 1: IMP <=> Xanthosine 5'-phosphate. IMP + NAD+ + H2O <=> Xanthosine 5'-phosphate + NADH + H+ (R01130, EC 1.1.1.205). Catalysed by IMP dehydrogenase: guaB (I6H46_05085).
Step 2: Xanthosine 5'-phosphate <=> GMP. ATP + Xanthosine 5'-phosphate + Ammonia <=> AMP + Diphosphate + GMP (R01230, EC 6.3.5.2). Catalysed by GMP synthase (glutamine-hydrolysing): guaA (I6H46_01030). Alternatively: ATP + Xanthosine 5'-phosphate + L-Glutamine + H2O <=> AMP + Diphosphate + GMP + L-Glutamate (R01231, EC 6.3.5.2). Catalysed by GMP synthase (glutamine-hydrolysing): guaA.
Step 3: GMP <=> GDP. ATP + GMP <=> ADP + GDP (R00332, EC 2.7.4.8). Catalysed by guanylate kinase: gmk (I6H46_08250).
Step 4: GDP <=> GTP. Reaction R00330. No gene is listed for this step.

[Reaction sequence 22 (genes listed for only part of it)]
Step 1: ADP <=> dADP. dADP + Thioredoxin disulfide + H2O <=> Thioredoxin + ADP (R02017, EC 1.17.4.1). Catalysed by ribonucleoside-diphosphate reductase alpha chain: I6H46_02745; ribonucleoside-diphosphate reductase beta chain: I6H46_02740.
Step 2: dADP <=> dATP. Reaction R01137. No gene is listed for this step.
Step 3: New starting compound: GDP <=> dGDP. dGDP + Thioredoxin disulfide + H2O <=> GDP + Thioredoxin (R02019, EC 1.17.4.1). Catalysed by ribonucleoside-diphosphate reductase alpha chain: I6H46_02745; ribonucleoside-diphosphate reductase beta chain: I6H46_02740.
Step 4: dGDP <=> dGTP. Reaction R01857. No gene is listed for this step.
Step 5: New starting compound: CDP <=> dCDP. dCDP + Thioredoxin disulfide + H2O <=> Thioredoxin + CDP (R02024, EC 1.17.4.1). Catalysed by ribonucleoside-diphosphate reductase alpha chain: I6H46_02745; ribonucleoside-diphosphate reductase beta chain: I6H46_02740.
Step 6: dCDP <=> dCTP. Reaction R02326. No gene is listed for this step.
Step 7: New starting compound: UDP <=> dUDP. dUDP + Thioredoxin disulfide + H2O <=> Thioredoxin + UDP (R02018, EC 1.17.4.1). Catalysed by ribonucleoside-diphosphate reductase alpha chain: I6H46_02745; ribonucleoside-diphosphate reductase beta chain: I6H46_02740.
Step 8: dUDP <=> dUTP. Reaction R02331. No gene is listed for this step.

Name of this pathway: Metabolic pathways - Anaerococcus obesiensis
KEGG pathway aob01100
Class: Pathway map
